Cardiolipin Biosynthesis CL(12:0/14:1(9Z)/16:1(11Z)/18:0) (SMP0005860, PW006658)

Organism: Saccharomyces cerevisiae
Category: Metabolite Pathway / Metabolic

Summary
The biosynthesis of cardiolipin (CL) begins in the endoplasmic reticulum. Glycerone phosphate interacts with an NADPH resulting in the release of NADP and glycerol 3-phosphate. Glycerol 3-phosphate reacts with glycerol-3-phosphate O-acyltransferase resulting in the release of 1-acyl-sn-glycerol 3-phosphate (lysophosphatidic acid or LysoPA). The resulting compound reacts with an acyl-CoA via lysophosphatidate acyltransferase, resulting in the release of a phosphatidic acid (PA or 1,2-diacyl-sn-glycerol 3-phosphate). Phosphatidic acid is transported to the mitochondrial outer membrane. Once in, it gets transported into the mitochondrial inner membrane. The phosphatidic acid reacts with cytidine triphosphate through a phosphatidate cytidyltransferase resulting in the release of a CDP-diacylglycerol (CDP-DG). The resulting compound reacts with a glycerol 3-phosphate through a CDP-diacylglycerol-glycerol-3-phosphate 3-phosphatidyltransferase resulting in the release of cytidine monophosphate and phosphatidylglycerophosphate (PGP). PGP reacts with phosphatidylglycerophosphatase GEP4 resulting in the release of phosphatidylglycerol (PG). PG reacts with a CDP-DG through a cardiolipin synthase resulting in the release of CL and cytidine monophosphate. Cardiolipin remodelling begins with the removal of an acyl chain to form 1-monolysocardiolipin (1-MLCL) via the lipase Cld1p. This is followed by the enzyme Taz1p transferring an acyl chain from a phospholipid (e.g. phosphatidylcholine) to reform cardiolipin.

Proteins
Glycerol-3-phosphate O-acyltransferase 2 (GPT2, P36148); Glycerol-3-phosphate O-acyltransferase 1 (SCT1, P32784); acyl-CoA:lyso-phospholipid acyltransferase (ALE1, Q08548); Probable 1-acyl-sn-glycerol-3-phosphate acyltransferase (SLC1, P33333); Lipase 4 (TGL4, P36165); Lysophosphatidic acid:oleoyl-CoA acyltransferase 1 (LOA1, Q06508); Lipase 5 (TGL5, Q12043); CDP-diacylglycerol--glycerol-3-phosphate 3-phosphatidyltransferase (PGS1, P25578); Phosphatidate cytidylyltransferase, mitochondrial (TAM41, P53230); Phosphatidylglycerophosphatase GEP4, mitochondrial (GEP4, P38812); Protein UPS1, mitochondrial (UPS1, Q05776); Mitochondrial distribution and morphology protein 34 (MDM34, P53083); Phosphatidate cytidylyltransferase (CDS1, P38221); Mitochondrial distribution and morphology protein 35 (MDM35, O60200); Maintenance of mitochondrial morphology protein 1 (MMM1, P41800); Mitochondrial distribution and morphology protein 10 (MDM10, P18409); Mitochondrial distribution and morphology protein 12 (MDM12, Q92328); Cardiolipin synthase (CMP-forming) (CRD1, Q07560); lipase Cldp1 (CENPK1137D_3078, N1P9W4); transacylase Taz1p (CENPK1137D_1833, N1NWI7)

Metabolites
(2E)-Hexadecenoyl-CoA; 1-MLCL(0:0/16:0/16:0/16:0); 1-palmitoylglycerol 3-phosphate; 2-MLCL(16:0/16:0/16:0/0:0); CDP-DG(12:0/14:1(9Z)); CDP-DG(16:1(11Z)/18:0); CL(12:0/14:1(9Z)/16:1(11Z)/18:0); Coenzyme A; Cytidine monophosphate; Cytidine triphosphate; Glycerol 3-phosphate; Glycerone phosphate; Hydrogen Ion; NADP; NADPH; PA(12:0/14:1(9Z)); PG(16:0/16:0); PGP(16:0/16:0); Palmityl-CoA; Phosphate; Pyrophosphate; Water

Reactions and transport
1. Hydrogen Ion + Glycerone phosphate + NADPH => NADP + Glycerol 3-phosphate
2. (2E)-Hexadecenoyl-CoA + Glycerol 3-phosphate => Coenzyme A + 1-palmitoylglycerol 3-phosphate; enzyme: Glycerol-3-phosphate O-acyltransferase (GPT2, SCT1)
3. Palmityl-CoA + 1-palmitoylglycerol 3-phosphate => Coenzyme A + PA(12:0/14:1(9Z)); enzyme: oleoyl-CoA: lysophosphatidate acyltransferase (LOA1, ALE1, TGL4, SLC1, TGL5)
4. Transport: PA(12:0/14:1(9Z)) [Mitochondrial Outer Membrane] => PA(12:0/14:1(9Z)) [Inner Membrane]; transporter: Ups1/Mdm35p heterodimer (UPS1, MDM35)
5. Transport: PA(12:0/14:1(9Z)) [Endoplasmic Reticulum] => PA(12:0/14:1(9Z)) [Mitochondrial Outer Membrane]; transporter: ERMES COMPLEX (MMM1, MDM12, MDM10, MDM34)
6. PA(12:0/14:1(9Z)) + Cytidine triphosphate + Hydrogen Ion => CDP-DG(12:0/14:1(9Z)) + Pyrophosphate; enzyme: Phosphatidate cytidylyltransferase (CDS1, TAM41); EC 2.7.7.41
7. CDP-DG(12:0/14:1(9Z)) + Glycerol 3-phosphate => Cytidine monophosphate + PGP(16:0/16:0) + Hydrogen Ion; enzyme: CDP-diacylglycerol--glycerol-3-phosphate 3-phosphatidyltransferase (PGS1); EC 2.7.8.5
8. Water + PGP(16:0/16:0) => PG(16:0/16:0) + Phosphate; enzyme: Phosphatidylglycerophosphatase GEP4, mitochondrial (GEP4); EC 3.1.3.27
9. CDP-DG(16:1(11Z)/18:0) + PG(16:0/16:0) => Cytidine monophosphate + CL(12:0/14:1(9Z)/16:1(11Z)/18:0) + Hydrogen Ion; enzyme: Cardiolipin synthase (CMP-forming) (CRD1); EC 2.7.8.41
10. CL(12:0/14:1(9Z)/16:1(11Z)/18:0) => CL(12:0/14:1(9Z)/16:1(11Z)/18:0) (the change is not specified)
11. CL(12:0/14:1(9Z)/16:1(11Z)/18:0) => 1-MLCL(0:0/16:0/16:0/16:0); enzyme: lipase Cldp1 (CENPK1137D_3078)
12. 1-MLCL(0:0/16:0/16:0/16:0) => 2-MLCL(16:0/16:0/16:0/0:0)
13. 2-MLCL(16:0/16:0/16:0/0:0) => 2-MLCL(16:0/16:0/16:0/0:0) (the change is not specified)
14. 2-MLCL(16:0/16:0/16:0/0:0) => CL(12:0/14:1(9Z)/16:1(11Z)/18:0); enzyme: transacylase Taz1p (CENPK1137D_1833)

References
PMID 8196651, PMID 7961476, PMID 15210723, PMID 7476212, PMID 8789261, PMID 9169874, PMID 11544256, PMID 8196765, PMID 24374639, PMID 7608137, PMID 1332308, PMID 8972579, PMID 8203164